Galactose metabolism in Salmonella enterica subsp enterica serovar Enteritidis str 639016 6
Subsystem of AGORA2 Salmonella enterica subsp enterica serovar Enteritidis str 639016 6, a genome-scale metabolic model of Salmonella enterica subsp enterica serovar Enteritidis str 639016 6, version 2.01. It holds 9 reactions and 10 genes.

1. galactonate dehydratase, EC 4.2.1.6
   D-Galactonate -> 2-Dehydro-3-deoxy-D-galactonate + H2O  (cytosol)
   Genes: SEEE0166_RS24305

2. 2-dehydro-3-deoxygalactonokinase, EC 2.7.1.58
   2-Dehydro-3-deoxy-D-galactonate + ATP -> 2-Dehydro-3-deoxy-D-galactonate 6-phosphate + ADP + H+  (cytosol)
   Genes: SEEE0166_RS24315

3. 2-dehydro-3-deoxy-6-phosphogalactonate aldolase, EC 4.1.2.21
   2-Dehydro-3-deoxy-D-galactonate 6-phosphate <-> Glyceraldehyde 3-phosphate + Pyruvate  (cytosol)
   Genes: SEEE0166_RS24310

4. Galactokinase, EC 2.7.1.6
   ATP + D-Galactose -> ADP + D-galactopyranose 1-phosphate + H+  (cytosol)
   Genes: SEEE0166_RS43060

5. Galactose-1-Phosphate Uridylyltransferase, EC 2.7.7.10, 2.7.7.64
   D-galactopyranose 1-phosphate + H+ + UTP <-> Diphosphate + UDP-D-galactose(2-)  (cytosol)
   Genes: SEEE0166_RS43055

6. UDPglucose 4-Epimerase, EC 5.1.3.2
   UDPglucose <-> UDP-D-galactose(2-)  (cytosol)
   Genes: SEEE0166_RS38765 or SEEE0166_RS43050

7. UDPglucose-Hexose-1-Phosphate Uridylyltransferase, EC 2.7.7.12
   D-galactopyranose 1-phosphate + UDPglucose <-> D-Glucose 1-phosphate + UDP-D-galactose(2-)  (cytosol)

8. UTP-Glucose-1-Phosphate Uridylyltransferase, EC 2.7.7.9
   D-Glucose 1-phosphate + H+ + UTP <-> Diphosphate + UDPglucose  (cytosol)
   Genes: SEEE0166_RS40765 or SEEE0166_RS38810

9. Galactitol-1-phosphate dehydrogenase, EC 1.1.1.251
   Galactitol 1-phosphate + NAD+ <-> H+ + NADH + D-Tagatose 6-phosphate  (cytosol)
   Genes: SEEE0166_RS24910

Genes: SEEE0166_RS24315, SEEE0166_RS24310, SEEE0166_RS24305, SEEE0166_RS43060, SEEE0166_RS43055, SEEE0166_RS40765, SEEE0166_RS38810, SEEE0166_RS24910, SEEE0166_RS38765, SEEE0166_RS43050